1,3-propanediol biosynthesis (engineered) in an organism or community that the file does not name
Subsystem of Rectum.out.p_ctg.gfa.seq.fa.len.linear.fa.bin.313 (ParkinsonLab/ChickenGIT_modeling), a genome-scale metabolic model of an organism or community that the file does not name. It holds 21 reactions and 3 genes.

1. ATP:D-fructose-6-phosphate 1-phosphotransferase (rxn00545_c0), EC 2.7.1.11
   ATP + D-fructose-6-phosphate -> ADP + H+ + D-fructose-1,6-bisphosphate  (cytosol)
   Genes: Rectum_out_p_ctg_gfa_seq_fa_len_linear_f_1702239_1701283

2. D-fructose-1,6-bisphosphate D-glyceraldehyde-3-phosphate-lyase (glycerone-phosphate-forming) (rxn00786_c0), EC 4.1.2.13, 4.1.2.7
   D-fructose-1,6-bisphosphate <-> Glycerone-phosphate + Glyceraldehyde3-phosphate  (cytosol)
   Genes: Rectum_out_p_ctg_gfa_seq_fa_len_linear_f_308774_307911

3. sn-Glycerol-3-phosphate:NAD+ 2-oxidoreductase (rxn00611_c0), EC 1.1.1.94
   H+ + NADH + Glycerone-phosphate -> NAD + Glycerol-3-phosphate  (cytosol)
   Genes: Rectum_out_p_ctg_gfa_seq_fa_len_linear_f_1395788_1396774

4. Sedoheptulose 1,7-bisphosphate D-glyceraldehyde-3-phosphate-lyase (rxn01334_c0), EC 4.1.2.13, 4.1.2.7
   Sedoheptulose 1,7-bisphosphate <-> Glycerone-phosphate + D-Erythrose4-phosphate  (cytosol)
   Genes: Rectum_out_p_ctg_gfa_seq_fa_len_linear_f_308774_307911

5. D-Fructose 1-phosphate D-glyceraldehyde-3-phosphate-lyase (rxn01870_c0), EC 4.1.2.13, 4.1.2.7
   D-fructose-1-phosphate <-> Glycerone-phosphate + D-Glyceraldehyde  (cytosol)
   Genes: Rectum_out_p_ctg_gfa_seq_fa_len_linear_f_308774_307911

6. beta-D-fructose-1,6-bisphosphate D-glyceraldehyde-3-phosphate-lyase (glycerone-phosphate-forming) (rxn15116_c0), EC 4.1.2.13, 4.1.2.7
   1,6-di-O-phosphonato-beta-D-fructofuranose <-> Glycerone-phosphate + Glyceraldehyde3-phosphate  (cytosol)
   Genes: Rectum_out_p_ctg_gfa_seq_fa_len_linear_f_308774_307911

7. CTP:D-fructose-6-phosphate 1-phosphotransferase (rxn00554_c0), EC 2.7.1.11
   CTP + D-fructose-6-phosphate -> H+ + CDP + D-fructose-1,6-bisphosphate  (cytosol)
   Genes: Rectum_out_p_ctg_gfa_seq_fa_len_linear_f_1702239_1701283

8. UTP:D-fructose-6-phosphate 1-phosphotransferase (rxn00556_c0), EC 2.7.1.11
   UTP + D-fructose-6-phosphate -> H+ + UDP + D-fructose-1,6-bisphosphate  (cytosol)
   Genes: Rectum_out_p_ctg_gfa_seq_fa_len_linear_f_1702239_1701283

9. ITP:D-fructose-6-phosphate 1-phosphotransferase (rxn00557_c0), EC 2.7.1.11
   ITP + D-fructose-6-phosphate -> H+ + IDP + D-fructose-1,6-bisphosphate  (cytosol)
   Genes: Rectum_out_p_ctg_gfa_seq_fa_len_linear_f_1702239_1701283

10. ATP:Sedoheptulose 7-phosphate 1-phosphotransferase (rxn01343_c0), EC 2.7.1.11
   ATP + Sedoheptulose7-phosphate -> ADP + H+ + Sedoheptulose 1,7-bisphosphate  (cytosol)
   Genes: Rectum_out_p_ctg_gfa_seq_fa_len_linear_f_1702239_1701283

11. CTP:Sedoheptulose 7-phosphate 1-phosphotransferase (rxn01346_c0), EC 2.7.1.11
   CTP + Sedoheptulose7-phosphate -> H+ + CDP + Sedoheptulose 1,7-bisphosphate  (cytosol)
   Genes: Rectum_out_p_ctg_gfa_seq_fa_len_linear_f_1702239_1701283

12. UTP:Sedoheptulose 7-phosphate 1-phosphotransferase (rxn01347_c0), EC 2.7.1.11
   UTP + Sedoheptulose7-phosphate -> H+ + UDP + Sedoheptulose 1,7-bisphosphate  (cytosol)
   Genes: Rectum_out_p_ctg_gfa_seq_fa_len_linear_f_1702239_1701283

13. ITP:Sedoheptulose 7-phosphate 1-phosphotransferase (rxn01348_c0), EC 2.7.1.11
   ITP + Sedoheptulose7-phosphate -> H+ + IDP + Sedoheptulose 1,7-bisphosphate  (cytosol)
   Genes: Rectum_out_p_ctg_gfa_seq_fa_len_linear_f_1702239_1701283

14. ATP:D-tagatose-6-phosphate 1-phosphotransferase (rxn02314_c0), EC 2.7.1.11
   ATP + D-Tagatose 6-phosphate -> ADP + H+ + D-Tagatose 1,6-biphosphate  (cytosol)
   Genes: Rectum_out_p_ctg_gfa_seq_fa_len_linear_f_1702239_1701283

15. CTP:D-Tagatose 6-phosphate 1-phosphotransferase (rxn02315_c0), EC 2.7.1.11
   CTP + D-Tagatose 6-phosphate -> H+ + CDP + D-Tagatose 1,6-biphosphate  (cytosol)
   Genes: Rectum_out_p_ctg_gfa_seq_fa_len_linear_f_1702239_1701283

16. UTP:D-Tagatose 6-phosphate 1-phosphotransferase (rxn02316_c0), EC 2.7.1.11
   UTP + D-Tagatose 6-phosphate -> H+ + UDP + D-Tagatose 1,6-biphosphate  (cytosol)
   Genes: Rectum_out_p_ctg_gfa_seq_fa_len_linear_f_1702239_1701283

17. ITP:D-Tagatose 6-phosphate 1-phosphotransferase (rxn02317_c0), EC 2.7.1.11
   ITP + D-Tagatose 6-phosphate -> H+ + IDP + D-Tagatose 1,6-biphosphate  (cytosol)
   Genes: Rectum_out_p_ctg_gfa_seq_fa_len_linear_f_1702239_1701283

18. CTP:D-fructose-6-phosphate 1-phosphotransferase (rxn15063_c0), EC 2.7.1.11
   CTP + 6-O-phosphonato-beta-D-fructofuranose -> H+ + CDP + 1,6-di-O-phosphonato-beta-D-fructofuranose  (cytosol)
   Genes: Rectum_out_p_ctg_gfa_seq_fa_len_linear_f_1702239_1701283

19. UTP:D-fructose-6-phosphate 1-phosphotransferase (rxn15065_c0), EC 2.7.1.11
   UTP + 6-O-phosphonato-beta-D-fructofuranose -> H+ + UDP + 1,6-di-O-phosphonato-beta-D-fructofuranose  (cytosol)
   Genes: Rectum_out_p_ctg_gfa_seq_fa_len_linear_f_1702239_1701283

20. ITP:D-fructose-6-phosphate 1-phosphotransferase (rxn15066_c0), EC 2.7.1.11
   ITP + 6-O-phosphonato-beta-D-fructofuranose -> H+ + IDP + 1,6-di-O-phosphonato-beta-D-fructofuranose  (cytosol)
   Genes: Rectum_out_p_ctg_gfa_seq_fa_len_linear_f_1702239_1701283

21. ATP:D-fructose-6-phosphate 1-phosphotransferase (rxn15493_c0), EC 2.7.1.11
   ATP + 6-O-phosphonato-beta-D-fructofuranose -> ADP + H+ + 1,6-di-O-phosphonato-beta-D-fructofuranose  (cytosol)
   Genes: Rectum_out_p_ctg_gfa_seq_fa_len_linear_f_1702239_1701283

Genes: Rectum_out_p_ctg_gfa_seq_fa_len_linear_f_1702239_1701283, Rectum_out_p_ctg_gfa_seq_fa_len_linear_f_1395788_1396774, Rectum_out_p_ctg_gfa_seq_fa_len_linear_f_308774_307911